One subsystem of PJ (cumbof/muODE), a genome-scale metabolic model of an organism or community that the file does not name: 6 reactions and 1 gene.

- H2O + NAD + p-Hydroxybenzaldehyde ⇌ 2 H+ + NADH + 4-Hydroxybenzoate in the cytosol. 4-hydroxybenzaldehyde:NAD+ oxidoreductase (EC 1.2.1.64), encoded by CP102285_1_1276. KEGG R01293; MetaNetX MNXR105209.
- H2O + NAD + Benzaldehyde ⇌ 2 H+ + NADH + Benzoate in the cytosol. Benzaldehyde:NAD+ oxidoreductase (EC 1.2.1.29), encoded by CP102285_1_1276. KEGG R01419, R01486; MetaNetX MNXR96365.
- H2O + NADP + p-Tolualdehyde ⇌ 2 H+ + NADPH + Toluate in the cytosol. p-Methylbenzaldehyde:NADP+ oxidoreductase (EC 1.2.1.28), no gene assigned. KEGG R05289; MetaNetX MNXR109459.
- H2O + NADP + o-Tolualdehyde ⇌ 2 H+ + NADPH + o-Toluate in the cytosol. rxn03934 (EC 1.2.1.28), no gene assigned. KEGG R05663; MetaNetX MNXR109745.
- H2O + NADP + m-Tolualdehyde ⇌ 2 H+ + NADPH + m-toluate in the cytosol. rxn03935 (EC 1.2.1.28), no gene assigned. KEGG R05664; MetaNetX MNXR109746.
- H2O + NAD + 3-Hydroxybenzaldehyde ⇌ 2 H+ + NADH + 3-Hydroxybenzoate in the cytosol. 3-hydroxybenzaldehyde:NAD+ oxidoreductase (EC 1.2.1.64), encoded by CP102285_1_1276. KEGG R07667; MetaNetX MNXR111262.

Subsystem: 3-chlorotoluene degradation II